I48 (AGStecher/OMM12-Resource): L-isoleucine biosynthesis II
Organism: Bacteroides caecimuris
16 reactions and 5 genes.

reaction | equation | compartment | EC | gene rule | PMID
rxn00806_c0: L-Leucine:2-oxoglutarate aminotransferase | 2-Oxoglutarate + L-Leucine ⇌ L-Glutamate + 4MOP | cytosol | 2.6.1.42 | QQR18763_1 | -
rxn00903_c0: L-Valine:2-oxoglutarate aminotransferase | 2-Oxoglutarate + L-Valine ⇌ L-Glutamate + 3-Methyl-2-oxobutanoate | cytosol | 2.6.1.42 | QQR18763_1 | -
rxn01575_c0: L-Isoleucine:2-oxoglutarate aminotransferase | 2-Oxoglutarate + L-Isoleucine ⇌ L-Glutamate + 3MOP | cytosol | 2.6.1.42 | QQR18763_1 | -
rxn00898_c0: 2,3-Dihydroxy-3-methylbutanoate hydro-lyase | 2,3-Dihydroxy-isovalerate → H2O + 3-Methyl-2-oxobutanoate | cytosol | 4.2.1.9 | QQR16635_1 | -
rxn02749_c0: (R)-2-Methylmalate hydro-lyase | D-Citramalate ⇌ H2O + Citraconate | cytosol | 4.2.1.35 | QQR16744_1 and QQR16745_1 | -
rxn15467_c0: (R)-2,3-Dihydroxy-3-methylbutanoate hydro-lyase | (2R)-2,3-dihydroxy-3-methylbutanoate → H2O + 3-Methyl-2-oxobutanoate | cytosol | 4.2.1.9 | QQR16635_1 | -
rxn00003_c0: pyruvate:pyruvate acetaldehydetransferase (decarboxylating) | 2 Pyruvate + H+ → CO2 + ALCTT | cytosol | 2.2.1.6, 4.1.3.18 | QQR16636_1 | -
rxn02185_c0: 2-Acetolactate pyruvate-lyase (carboxylating) | ALCTT + TPP ⇌ Pyruvate + 2-Hydroxyethyl-ThPP | cytosol | 2.2.1.6, 4.1.3.18 | QQR16636_1 | -
rxn00011_c0: pyruvate:thiamin diphosphate acetaldehydetransferase (decarboxylating) | Pyruvate + H+ + TPP → CO2 + 2-Hydroxyethyl-ThPP | cytosol | 2.2.1.6, 4.1.3.18 | QQR16636_1 | -
rxn03194_c0: (S)-2-Aceto-2-hydroxybutanoate pyruvate-lyase (carboxylating) | 2-Hydroxyethyl-ThPP + 2-Oxobutyrate ⇌ TPP + 2-Aceto-2-hydroxybutanoate | cytosol | 2.2.1.6, 4.1.3.18 | QQR16636_1 | -
rxn15491_c0: (S)-2-Acetolactate pyruvate-lyase (carboxylating) | TPP + (2S)-2-hydroxy-2-methyl-3-oxobutanoate ⇌ Pyruvate + 2-Hydroxyethyl-ThPP | cytosol | 2.2.1.6, 4.1.3.18 | QQR16636_1 | -
rxn08043_c0: pyruvate:2-oxobutanoate acetaldehydetransferase (decarboxylating) | Pyruvate + H+ + 2-Oxobutyrate → CO2 + 2-Aceto-2-hydroxybutanoate | cytosol | 2.2.1.6, 4.1.3.18 | QQR16636_1 | -
rxn08764_c0: ketol-acid reductoisomerase (2-Acetolactate) | H+ + NADPH + 2-Aceto-2-hydroxybutanoate ⇌ NADP + 2,3-Dihydroxy-3-methylvalerate | cytosol | 1.1.1.383 | - | -
rxn03437_c0: (R)-2,3-Dihydroxy-3-methylpentanoate hydro-lyase | 2,3-Dihydroxy-3-methylvalerate → H2O + 3MOP | cytosol | 4.2.1.9 | QQR16635_1 | -
rxn09889_c0: dihydroxy-acid dehydratase (2,3-dihydroxy-3-methylpentanoate) | 2,3-Dihydroxy-3-methylvalerate → H2O + (R)-2-Oxo-3-methylpentanoate | cytosol | 4.2.1.9 | QQR16635_1 | -
rxn15021_c0: pyruvate:pyruvate acetaldehydetransferase (decarboxylating) | 2 Pyruvate + H+ → CO2 + (2S)-2-hydroxy-2-methyl-3-oxobutanoate | cytosol | 2.2.1.6, 4.1.3.18 | QQR16636_1 | -

Genes: QQR16636_1, QQR18763_1, QQR16635_1, QQR16744_1, QQR16745_1